One subsystem of Path2Models BMID000000140566, a genome-scale metabolic model of Bos taurus: 18 reactions and 85 genes.
The model assigns no subsystems; reactions are grouped by the KEGG pathway of their KEGG reaction, so a group may be only a fragment of its pathway. Arrows are two-way because the pipeline did not curate directions.

1. ATP:(R)-glycerate 3-phosphotransferase, EC 2.7.1.31
   H(+) + 3-phospho-D-glycerate + ADP <-> D-glycerate + ATP  (intracellular)
   Genes: GLYCTK or MetaCyc_507949_MONOMER

2. D-Glyceraldehyde:NAD+ oxidoreductase, EC 1.2.1.3
   H2O + D-glyceraldehyde + NAD(+) <-> 2 H(+) + NADH(2-) + D-glycerate  (intracellular)
   Genes: ALDH1B1 or ALDH7A1 or ALDH2 or ALDH3A2 or ALDH9A1 or MetaCyc_508629_MONOMER or MetaCyc_281618_MONOMER or MetaCyc_507477_MONOMER or MetaCyc_537539_MONOMER

3. Glycerol:NAD+ oxidoreductase, EC 1.1.1.1, 1.1.1.2, 1.1.1.21, 1.1.1.6, 1.1.1.72
   H(+) + NADH(2-) + D-glyceraldehyde <-> NAD(+) + alditol  (intracellular)
   Genes: AKR1B1 or AKR1B10

4. 1-acylglycerol acylhydrolase, EC 3.1.1.23, 3.1.1.79
   H2O + a monoacylglycerol <-> H(+) + fatty acid anion + alditol  (intracellular)
   Genes: MGLL or MetaCyc_286879_MONOMER or MetaCyc_505290_MONOMER

5. triacylglycerol acylhydrolase, EC 3.1.1.3, 3.1.1.34, 3.1.1.79
   H2O + a triacylglycerol <-> H(+) + 1,2-diacyl-sn-glycerol + fatty acid anion  (intracellular)
   Genes: CEL or LIPF or PNPLA2 or LIPG or PNLIPRP2 or PNLIP or PNLIPRP3 or LIPC or PNLIPRP1 or PNPLA3 or DGAT1 or DGAT2 or LOC618076 or MetaCyc_ENSBTAG00000034465_MONOMER or MetaCyc_281283_MONOMER or MetaCyc_ENSBTAG00000032237_MONOMER or MetaCyc_280748_MONOMER or MetaCyc_535192_MONOMER or MetaCyc_ENSBTAG00000003367_MONOMER or MetaCyc_286879_MONOMER or MetaCyc_280843_MONOMER

6. acyl-CoA:1,2-diacyl-sn-glycerol O-acyltransferase, EC 2.3.1.20
   CoA + a triacylglycerol <-> acyl-CoA + 1,2-diacyl-sn-glycerol  (intracellular)
   Genes: DGAT1 or DGAT2 or LOC618076 or CEL or LIPF or PNPLA2 or LIPG or PNLIPRP2 or PNLIP or PNLIPRP3 or LIPC or PNLIPRP1 or PNPLA3 or MetaCyc_ENSBTAG00000018839_MONOMER or MetaCyc_404129_MONOMER or MetaCyc_282609_MONOMER

7. 1,2-diacyl-sn-glycerol 3-phosphate phosphohydrolase, EC 3.1.3.4, 3.1.3.81
   1,2-diacyl-sn-glycerol + phosphate <-> a 1,2-diacylglycerol-3-phosphate + H2O  (intracellular)
   Genes: PLPP2 or LPIN2 or LPIN3 or LPIN1 or PLPP1 or PLPP3 or DGKA or DGKZ or DGKD or DGKQ or DGKG or DGKI or DGKB or DGKH or DGKE or MetaCyc_617172_MONOMER or MetaCyc_504545_MONOMER or MetaCyc_617707_MONOMER

8. acyl-CoA:1-acyl-sn-glycerol-3-phosphate 2-O-acyltransferase, EC 2.3.1.51
   a 1,2-diacylglycerol-3-phosphate + CoA <-> 1-acyl-sn-glycerol 3-phosphate + acyl-CoA  (intracellular)
   Genes: AGPAT1 or AGPAT3 or AGPAT4 or AGPAT2 or LCLAT1 or MBOAT1 or MBOAT2 or MetaCyc_282137_MONOMER or MetaCyc_507456_MONOMER

9. ATP:acylglycerol 3-phosphotransferase, EC 2.7.1.94
   H(+) + 1-acyl-sn-glycerol 3-phosphate + ADP <-> a monoacylglycerol + ATP  (intracellular)
   Genes: AGK

10. 1,2-diacyl-sn-glycerol acylhydrolase, EC 3.1.1.-, 3.1.1.3, 3.1.1.79
   H2O + 1,2-diacyl-sn-glycerol <-> H(+) + a monoacylglycerol + fatty acid anion  (intracellular)
   Genes: CEL or LIPF or PNPLA2 or LIPG or PNLIPRP2 or PNLIP or PNLIPRP3 or LIPC or PNLIPRP1 or PNPLA3 or MetaCyc_286879_MONOMER

11. Glycerol acylhydrolase, EC 3.1.1.34
   a triacylglycerol <-> fatty acid anion + alditol  (intracellular)
   Genes: LPL

12. ATP:glycerol 3-phosphotransferase, EC 2.7.1.30
   H(+) + sn-glycerol 3-phosphate(2-) + ADP <-> ATP + alditol  (intracellular)
   Genes: GK or LOC538702 or GK2 or MetaCyc_616031_MONOMER or MetaCyc_538702_MONOMER or MetaCyc_505987_MONOMER

13. Glycerol:NADP+ oxidoreductase, EC 1.1.1.1, 1.1.1.2, 1.1.1.21, 1.1.1.72
   H(+) + D-glyceraldehyde + NADPH <-> NADP(+) + alditol  (intracellular)
   Genes: AKR1B1 or AKR1B10 or AKR1A1

14. sn-glycerol-3-phosphate phosphohydrolase, EC 3.1.3.21
   H2O + sn-glycerol 3-phosphate(2-) <-> alditol + phosphate  (intracellular)
   Genes: GK or LOC538702 or GK2

15. acyl-CoA:sn-glycerol-3-phosphate 1-O-acyltransferase, EC 2.3.1.15
   CoA + 1-acyl-sn-glycerol 3-phosphate <-> acyl-CoA + sn-glycerol 3-phosphate(2-)  (intracellular)
   Genes: GPAM or GPAT4 or GPAT3 or GPAT2 or MetaCyc_497202_MONOMER

16. ATP:1,2-diacylglycerol 3-phosphotransferase, EC 2.7.1.107
   H(+) + a 1,2-diacylglycerol-3-phosphate + ADP <-> ATP + 1,2-diacyl-sn-glycerol  (intracellular)
   Genes: DGKA or DGKZ or DGKD or DGKQ or DGKG or DGKI or DGKB or DGKH or DGKE or PLPP2 or LPIN2 or LPIN3 or LPIN1 or PLPP1 or PLPP3 or MetaCyc_ENSBTAG00000022962_MONOMER or MetaCyc_ENSBTAG00000013636_MONOMER

17. ATP:glycerone phosphotransferase, EC 2.7.1.29
   H(+) + ADP + glycerone phosphate <-> ATP + glycerone  (intracellular)
   Genes: TKFC or MetaCyc_512373_MONOMER

18. Digalactosyl-diacylglycerol galactohydrolase, EC 3.2.1.22
   3-[alpha-D-galactosyl-(1->6)-beta-D-galactosyl]-1,2-diacyl-sn-glycerol + H2O <-> D-galactopyranose + 1,2-diacyl-3-beta-D-galactosyl-sn-glycerol  (intracellular)
   Genes: GLA

Subsystem: Glycerolipid metabolism